filtered-Reactions.tbl (DriesClose/Validation-PaRMMoSaHN): stachyose degradation
Organism: an organism or community that the file does not name
8 reactions and 6 genes.

1. UDP-N-acetyl-D-glucosamine 4-epimerase (rxn00295_c0), EC 5.1.3.2
   UDP-N-acetylglucosamine ⇌ UDP-N-acetyl-D-galactosamine  (cytosol)
   Genes: EABAIN_01245 or EABAIN_11010
   KEGG R00418; MetaNetX MNXR105027

2. ATP:D-galactose 1-phosphotransferase (rxn00808_c0), EC 2.7.1.6
   ATP + Galactose → H+ + ADP + D-Galactose 1-phosphate  (cytosol)
   Genes: EABAIN_11030
   KEGG R01092; MetaNetX MNXR99985

3. UTP:alpha-D-galactose-1-phosphate uridylyltransferase (rxn00355_c0), EC 2.7.7.64, 2.7.7.10
   UTP + D-Galactose 1-phosphate ⇌ PPi + UDP-galactose  (cytosol)
   Genes: EABAIN_04475
   KEGG R00502; MetaNetX MNXR100014

4. UDPglucose 4-epimerase (rxn00214_c0), EC 5.1.3.2
   UDP-glucose ⇌ UDP-galactose  (cytosol)
   Genes: EABAIN_11010
   MetaNetX MNXR105057

5. UDPglucose:alpha-D-galactose-1-phosphate uridylyltransferase (rxn00701_c0), EC 2.7.7.12
   UDP-glucose + D-Galactose 1-phosphate ⇌ Glucose-1-phosphate + UDP-galactose  (cytosol)
   Genes: EABAIN_11025
   MetaNetX MNXR105090

6. UTP:alpha-D-glucose-1-phosphate uridylyltransferase (rxn00213_c0), EC 2.7.7.64, 2.7.7.9
   UTP + Glucose-1-phosphate ⇌ PPi + UDP-glucose  (cytosol)
   Genes: EABAIN_07200
   MetaNetX MNXR100022

7. dTDPglucose 4-epimerase (rxn02138_c0), EC 5.1.3.2
   dTDPglucose ⇌ dTDP-galactose  (cytosol)
   Genes: EABAIN_11010
   KEGG R02984; MetaNetX MNXR107867

8. ATP:D-galactose 1-phosphotransferase (rxn15120_c0), EC 2.7.1.6
   ATP + beta D-Galactose → H+ + ADP + D-Galactose 1-phosphate  (cytosol)
   Genes: EABAIN_11030